Methylglyoxal Metabolism in an organism or community that the file does not name
Subsystem of iEco1053_core (laurashub/BMI206IndividualProject), a genome-scale metabolic model of an organism or community that the file does not name. It holds 8 reactions and 10 genes.

1. Aminoacetone:oxygen oxidoreductase(deaminating)(flavin-containing)
   Aminoacetone + H2O + O2 => Hydrogen peroxide + Methylglyoxal + Ammonium  (cytosol)
   Genes: NONE

2. aldose reductase (methylglyoxal)
   H+ + Methylglyoxal + NADPH => Acetol + NADP+  (cytosol)
   Genes: (ABE26a4) or (ABE2b4) or (ABE1725) or (ABE2678)

3. glyoxalase III
   H2O + Methylglyoxal => H+ + D-Lactate  (cytosol)
   Genes: NONE

4. D-Lactaldehyde:NAD+ 1-oxidoreductase, EC 1.1.1.21
   H+ + Methylglyoxal + NADH => D-Lactaldehyde + NAD+  (cytosol)
   Genes: ABE3270

5. lacaldehyde reductase (R-propane-1,2-diol forming), EC 1.1.1.77
   H+ + D-Lactaldehyde + NADH <=> (R)-Propane-1,2-diol + NAD+  (cytosol)
   Genes: NONE

6. lactoylglutathione lyase, EC 4.4.1.5
   Reduced glutathione + Methylglyoxal => (R)-S-Lactoylglutathione  (cytosol)
   Genes: (ABE1590) or (ABE27b)

7. hydroxyacylglutathione hydrolase, EC 3.1.2.6
   H2O + (R)-S-Lactoylglutathione => Reduced glutathione + H+ + D-Lactate  (cytosol)
   Genes: ABE2c3

8. methylglyoxal synthase, EC 4.2.3.3
   Dihydroxyacetone phosphate => Methylglyoxal + Phosphate  (cytosol)
   Genes: ABEcbb

Genes: NONE, ABE26a4, ABE2b4, ABE1725, ABE2678, ABE2c3, ABE3270, ABE1590, ABE27b, ABEcbb